A KEGG organism pathway
Organism: Bacillus thuringiensis HD1011 (Prokaryotes > Bacteria > Bacilli > Bacillus)
The steps and any description are KEGG's general ones. This genome's genes are matched to them by orthology.

Reactions:
  D-Glucose 1-phosphate => dTDP-glucose. dTTP + D-Glucose 1-phosphate <=> Diphosphate + dTDP-glucose (R02328, EC 2.7.7.24). Catalysed by glucose-1-phosphate thymidylyltransferase: BF38_2446.
  dTDP-glucose => dTDP-4-oxo-6-deoxy-D-glucose. dTDP-glucose <=> dTDP-4-oxo-6-deoxy-D-glucose + H2O (R06513, EC 4.2.1.46). Catalysed by dTDP-glucose 4,6-dehydratase: rfbB (BF38_2448).

This pathway is Acarbose and validamycin biosynthesis - Bacillus thuringiensis HD1011.
KEGG pathway btw00525
Class: Metabolism > Biosynthesis of other secondary metabolites
